Fatty acid biosynthesis in Coriobacterium glomerans
Subsystem of 33871.0 (lanl/friendlyNets), a genome-scale metabolic model of Coriobacterium glomerans. It holds 3 reactions and 2 genes.
The model file names no subsystems; reactions are grouped by the subsystem or pathway that their identifiers have in BiGG, VMH, KEGG or MetaCyc, so a group may be only a fragment of its pathway.

- Malonyl-CoA + H+ + ACP <-> Malonyl-acyl-carrierprotein- + CoA in the cytosol. Malonyl-CoA:[acyl-carrier-protein] S-malonyltransferase (EC 2.3.1.39, 2.3.1.85, 2.3.1.86), encoded by AEB07161.1.
- ATP + CoA + Palmitate -> Palmitoyl-CoA + PPi + AMP + H+ in the cytosol. Palmitate:CoA ligase (AMP-forming) (EC 6.2.1.3), encoded by AEB06565.1.
- Acetyl-CoA + ACP <-> Acetyl-ACP + CoA in the cytosol. acetyl-CoA:[acyl-carrier-protein] S-acetyltransferase (EC 2.3.1.179, 2.3.1.180, 2.3.1.38), encoded by AEB07161.1.

Genes: AEB07161.1, AEB06565.1